One subsystem of Planktothrix_agardhii_NIVA-CYA_34_net_KBase_model (jackmeersman/ComputationalBiologyResearch), a genome-scale metabolic model of Planktothrix agardhii: 8 reactions and 9 genes.
The model file names no subsystems; reactions are grouped by the subsystem or pathway that their identifiers have in BiGG, VMH, KEGG or MetaCyc, so a group may be only a fragment of its pathway.

1. phosphate oxaloacetate carboxy lyase adding phosphatephosphoenolpyruvate forming, EC 4.1.1.31
   Phosphate + Oxaloacetate + H+ <=> H2O + CO2 + Phosphoenolpyruvate  (cytosol_0)
   Genes: kb|g.215695.CDS.995

2. (S)-Malate:NADP+ oxidoreductase(oxaloacetate-decarboxylating), EC 1.1.1.40
   NADP + L-Malate => NADPH + CO2 + Pyruvate  (cytosol_0)
   Genes: kb|g.215695.CDS.1882

3. Lactate ferricytochrome c 2 oxidoreductase, EC 1.1.2.4
   2 Cytochrome c3+ + D-Lactate <=> Pyruvate + 2 H+ + 2 Cytochrome c2+  (cytosol_0)
   Genes: kb|g.215695.CDS.1143

4. ATP:pyruvate,water phosphotransferase, EC 2.7.9.2
   H2O + ATP + Pyruvate => Phosphate + AMP + Phosphoenolpyruvate + 3 H+  (cytosol_0)
   Genes: kb|g.215695.CDS.1837 or kb|g.215695.CDS.1554 or kb|g.215695.CDS.2261

5. Lactate NAD oxidoreductase, EC 1.1.1.28
   NAD + D-Lactate <=> NADH + Pyruvate + H+  (cytosol_0)
   Genes: ((kb|g.215695.CDS.1143)) or ((kb|g.215695.CDS.1143))

6. S lactate acetaldehyde lyase formate forming, EC 4.1.2.36
   L-Lactate <=> Formate + Acetaldehyde  (cytosol_0)
   Genes: kb|g.215695.CDS.3432

7. S Lactoylglutathione hydrolase, EC 3.1.2.6
   H2O + (R)-S-Lactoylglutathione => GSH + H+ + D-Lactate  (cytosol_0)
   Genes: kb|g.215695.CDS.3038

8. S Lactoylglutathione methylglyoxal lyase isomerizing, EC 4.4.1.5
   (R)-S-Lactoylglutathione <=> GSH + 2-Oxopropanal  (cytosol_0)
   Genes: kb|g.215695.CDS.1971

Subsystem: Pyruvate metabolism